A KEGG organism pathway
Organism: Nostoc sp. NIES-3756 (Prokaryotes > Bacteria > Cyanobacteriota > Nostoc)
The steps and any description are KEGG's general ones. This genome's genes are matched to them by orthology.

Reactions
  Succinate + Quinone => Fumarate + Hydroquinone. Quinone + Succinate <=> Hydroquinone + Fumarate (R02164, EC 1.3.5.1). Catalysed by succinate dehydrogenase flavoprotein subunit: NOS3756_00390; succinate dehydrogenase iron-sulfur subunit: NOS3756_51830; succinate dehydrogenase cytochrome b subunit: NOS3756_15300.
  Ubiquinone + NADH + H+ => Ubiquinol + NAD+. Ubiquinone + NADH + H+ + 4 H+ <=> Ubiquinol + NAD+ + 4 H+ (R11945, EC 7.1.1.2). Catalysed by NAD(P)H-quinone oxidoreductase subunit 1: NOS3756_34640; NAD(P)H-quinone oxidoreductase subunit 2: NOS3756_18190; NAD(P)H-quinone oxidoreductase subunit 3: NOS3756_07470; NAD(P)H-quinone oxidoreductase subunit 4: ndhD_1 (NOS3756_03510), ndhD_2 (NOS3756_11520), ndhD_3 (NOS3756_15340), NOS3756_28580, NOS3756_52400; NAD(P)H-quinone oxidoreductase subunit 4L: NOS3756_34670; NAD(P)H-quinone oxidoreductase subunit 5: ndhF_1 (NOS3756_03500), NOS3756_11540, ndhF_2 (NOS3756_52410); NAD(P)H-quinone oxidoreductase subunit 6: NOS3756_34660; NAD(P)H-quinone oxidoreductase subunit H: ndhH (NOS3756_00280); NAD(P)H-quinone oxidoreductase subunit I: NOS3756_34650; NAD(P)H-quinone oxidoreductase subunit J: ndhJ (NOS3756_07450); NAD(P)H-quinone oxidoreductase subunit K: NOS3756_07460, ndhK (NOS3756_19620); NAD(P)H-quinone oxidoreductase subunit L: ictA (NOS3756_10580); NAD(P)H-quinone oxidoreductase subunit M: NOS3756_31240; NAD(P)H-quinone oxidoreductase subunit N: NOS3756_12630; bidirectional [NiFe] hydrogenase diaphorase subunit: NOS3756_41930; bidirectional [NiFe] hydrogenase diaphorase subunit: hoxF (NOS3756_41940); bidirectional [NiFe] hydrogenase diaphorase subunit: hoxU (NOS3756_41960).

Other genes on the map
  NOS3756_06140: NADH dehydrogenase [K03885; EC 1.6.5.9]
  NOS3756_10010: FAD-dependent pyridine nucleotide-disulphide oxidoreductase [K03885; EC 1.6.5.9]
  NOS3756_36890: NADH dehydrogenase [K03885; EC 1.6.5.9]
  NOS3756_54510: FAD-dependent pyridine nucleotide-disulphide oxidoreductase [K03885; EC 1.6.5.9]
  NOS3756_51780: protoheme IX farnesyltransferase [K02257; EC 2.5.1.141]
  NOS3756_05980: cytochrome c oxidase subunit III [K02276; EC 7.1.1.9]
  NOS3756_47160: cytochrome c oxidase subunit III [K02276; EC 7.1.1.9]
  NOS3756_51720: cytochrome c oxidase subunit III [K02276; EC 7.1.1.9]
  NOS3756_05990: Cytochrome c oxidase, subunit I [K02274; EC 7.1.1.9]
  coxA_1 (NOS3756_47150): cytochrome c oxidase subunit I [K02274; EC 7.1.1.9]
  coxA_2 (NOS3756_51740): cytochrome c oxidase subunit I [K02274; EC 7.1.1.9]
  NOS3756_06000: cytochrome [K02275; EC 7.1.1.9]

Compounds on the reference map, across all species
H2O; ATP; NAD+; NADH; Oxygen; ADP; Orthophosphate; Diphosphate; Succinate; H+; Fumarate; Triphosphate

Name of this pathway: Oxidative phosphorylation - Nostoc sp. NIES-3756
KEGG pathway non00190
Class: Metabolism > Energy metabolism

Modules complete in this genome
  NAD(P)H:quinone oxidoreductase, chloroplasts and cyanobacteria (M00145)
  Cytochrome c oxidase, prokaryotes (M00155)
  F-type ATPase, prokaryotes and chloroplasts (M00157)
